Cysteine and methionine metabolism - Pseudomonas syringae pv. tagetis
KEGG pathway psyi00270
Organism: Pseudomonas syringae pv. tagetis (Prokaryotes > Bacteria > other Gammaproteobacteria > Pseudomonas)
The steps and any description are KEGG's general ones. This genome's genes are matched to them by orthology.
Class: Metabolism > Amino acid metabolism

[Methionine salvage pathway (module M00034, complete in this genome)]
1) L-Methionine => S-Adenosyl-L-methionine. Orthophosphate + Diphosphate + S-Adenosyl-L-methionine <=> ATP + L-Methionine + H2O (R00177, EC 2.5.1.6). Catalysed by S-adenosylmethionine synthetase: metK (MME58_24485).
2) S-Adenosyl-L-methionine => S-Adenosylmethioninamine. S-Adenosyl-L-methionine + H+ <=> S-Adenosylmethioninamine + CO2 (R00178, EC 4.1.1.50). Catalysed by S-adenosylmethionine decarboxylase: speD (MME58_23395).
3) S-Adenosylmethioninamine => 5'-Methylthioadenosine. S-Adenosylmethioninamine + Putrescine <=> 5'-Methylthioadenosine + Spermidine (R01920, EC 2.5.1.16). Catalysed by spermidine synthase: speE (MME58_09505).
4) 5'-Methylthioadenosine => 5-Methylthio-D-ribose. Reaction R01401. No gene is listed for this step.
5) 5-Methylthio-D-ribose => S-Methyl-5-thio-D-ribose 1-phosphate. Reaction R04143. No gene is listed for this step.
* Alternative to steps 4-5: 5'-Methylthioadenosine => S-Methyl-5-thio-D-ribose 1-phosphate. 5'-Methylthioadenosine + Orthophosphate <=> Adenine + S-Methyl-5-thio-D-ribose 1-phosphate (R01402, EC 2.4.2.28). Catalysed by purine-nucleoside/S-methyl-5'-thioadenosine phosphorylase / adenosine deaminase: pgeF (MME58_03310).
6) S-Methyl-5-thio-D-ribose 1-phosphate <=> S-Methyl-5-thio-D-ribulose 1-phosphate (R04420, EC 5.3.1.23). Catalysed by methylthioribose-1-phosphate isomerase: mtnA (MME58_18765).
7) S-Methyl-5-thio-D-ribulose 1-phosphate => 2,3-Diketo-5-methylthiopentyl-1-phosphate. S-Methyl-5-thio-D-ribulose 1-phosphate <=> 2,3-Diketo-5-methylthiopentyl-1-phosphate + H2O (R07392, EC 4.2.1.109). Catalysed by methylthioribulose-1-phosphate dehydratase: MME58_09460.
8) 2,3-Diketo-5-methylthiopentyl-1-phosphate => 2-Hydroxy-3-keto-5-methylthiopentenyl-1-phosphate. Reaction R07393. No gene is listed for this step.
9) 2-Hydroxy-3-keto-5-methylthiopentenyl-1-phosphate => 1,2-Dihydroxy-5-(methylthio)pent-1-en-3-one. Reaction R07394. No gene is listed for this step.
* Alternative to steps 8-9: 2,3-Diketo-5-methylthiopentyl-1-phosphate => 1,2-Dihydroxy-5-(methylthio)pent-1-en-3-one. 2,3-Diketo-5-methylthiopentyl-1-phosphate + H2O <=> 1,2-Dihydroxy-5-(methylthio)pent-1-en-3-one + Orthophosphate (R07395, EC 3.1.3.77). Catalysed by enolase-phosphatase E1: mtnC (MME58_09470).
10) 1,2-Dihydroxy-5-(methylthio)pent-1-en-3-one => 4-Methylthio-2-oxobutanoic acid. 1,2-Dihydroxy-5-(methylthio)pent-1-en-3-one + Oxygen <=> 4-Methylthio-2-oxobutanoic acid + Formate (R07364, EC 1.13.11.54). Catalysed by 1,2-dihydroxy-3-keto-5-methylthiopentene dioxygenase: MME58_09465.
11) 4-Methylthio-2-oxobutanoic acid => L-Methionine. 4-Methylthio-2-oxobutanoic acid + L-Glutamate <=> L-Methionine + 2-Oxoglutarate (R07396, EC 2.6.1.57). Catalysed by aromatic-amino-acid transaminase: MME58_10120, MME58_25025.

[Cysteine biosynthesis, serine => cysteine (module M00021, complete in this genome)]
1) L-Serine <=> O-Acetyl-L-serine. L-Serine + Acetyl-CoA <=> O-Acetyl-L-serine + CoA (R00586, EC 2.3.1.30). Catalysed by serine O-acetyltransferase: MME58_01410, cysE (MME58_06195), MME58_08970, MME58_22165.
2) O-Acetyl-L-serine + Hydrogen sulfide => L-Cysteine. O-Acetyl-L-serine + Hydrogen sulfide <=> L-Cysteine + Acetate (R00897, EC 2.5.1.47). Catalysed by cysteine synthase: cysK (MME58_07660).

[Methionine biosynthesis, aspartate => homoserine => methionine (module M00017, partly present)]
1) L-Aspartate => 4-Phospho-L-aspartate. ATP + L-Aspartate <=> ADP + 4-Phospho-L-aspartate (R00480, EC 2.7.2.4). Catalysed by aspartate kinase: MME58_18260.
2) 4-Phospho-L-aspartate => L-Aspartate 4-semialdehyde. L-Aspartate 4-semialdehyde + Orthophosphate + NADP+ <=> 4-Phospho-L-aspartate + NADPH + H+ (R02291, EC 1.2.1.11). Catalysed by aspartate-semialdehyde dehydrogenase: asd (MME58_10195).
3) L-Aspartate 4-semialdehyde <=> L-Homoserine. L-Homoserine + NAD+ <=> L-Aspartate 4-semialdehyde + NADH + H+ (R01773, EC 1.1.1.3). Catalysed by homoserine dehydrogenase: MME58_06460. Alternatively: L-Homoserine + NADP+ <=> L-Aspartate 4-semialdehyde + NADPH + H+ (R01775, EC 1.1.1.3). Catalysed by homoserine dehydrogenase: MME58_06460.
4) L-Homoserine <=> O-Succinyl-L-homoserine. Succinyl-CoA + L-Homoserine <=> CoA + O-Succinyl-L-homoserine (R01777, EC 2.3.1.46). Catalysed by homoserine O-acetyltransferase/O-succinyltransferase: MME58_02010.
5) O-Succinyl-L-homoserine => L-Cystathionine. Reaction R03260. No gene is listed for this step.
6) From the product of step 3: L-Homoserine => O-Phospho-L-homoserine. Reaction R01771. No gene is listed for this step.
7) O-Phospho-L-homoserine => L-Cystathionine. Reaction R13363. No gene is listed for this step.
8) L-Cystathionine => L-Homocysteine. L-Cystathionine + H2O <=> L-Homocysteine + Ammonia + Pyruvate (R01286, EC 4.4.1.13). Catalysed by cysteine-S-conjugate beta-lyase: metC (MME58_02675).
9) L-Homocysteine => L-Methionine. 5-Methyltetrahydrofolate + L-Homocysteine <=> Tetrahydrofolate + L-Methionine (R00946, EC 2.1.1.13). Catalysed by 5-methyltetrahydrofolate--homocysteine methyltransferase: metH (MME58_13020). Alternatively: 5-Methyltetrahydropteroyltri-L-glutamate + L-Homocysteine <=> Tetrahydropteroyltri-L-glutamate + L-Methionine (R04405, EC 2.1.1.14). Catalysed by 5-methyltetrahydropteroyltriglutamate--homocysteine methyltransferase: metE (MME58_20055).

[Methionine degradation (module M00035, partly present)]
1) L-Methionine => S-Adenosyl-L-methionine. Reaction R00177 (metK), as in step 1 of module M00034.
2) S-Adenosyl-L-methionine => S-Adenosyl-L-homocysteine. Reaction R04858. No gene is listed for this step.
3) S-Adenosyl-L-homocysteine => L-Homocysteine. S-Adenosyl-L-homocysteine + H2O <=> Adenosine + L-Homocysteine (R00192, EC 3.13.2.1). Catalysed by adenosylhomocysteinase: ahcY (MME58_01935).
4) L-Serine + L-Homocysteine => L-Cystathionine. L-Serine + L-Homocysteine <=> L-Cystathionine + H2O (R01290, EC 4.2.1.22). Catalysed by cystathionine beta-synthase: MME58_23755.

[Further reactions]
* 5'-Methylthioadenosine => 5'-S-Methyl-5'-thioinosine. 5'-Methylthioadenosine + H2O <=> 5'-S-Methyl-5'-thioinosine + Ammonia (R09660, EC 3.5.4.31). Catalysed by 5-methylthioadenosine/S-adenosylhomocysteine deaminase: MME58_18770.
* 5'-S-Methyl-5'-thioinosine => S-Methyl-5-thio-D-ribose 1-phosphate. 5'-S-Methyl-5'-thioinosine + Orthophosphate <=> Hypoxanthine + S-Methyl-5-thio-D-ribose 1-phosphate (R09668, EC 2.4.2.44). Catalysed by 5'-methylthioinosine phosphorylase: MME58_16815.
* S-Adenosyl-L-methionine => N-Acyl-L-homoserine lactone + 5'-Methylthioadenosine. Acyl-[acyl-carrier protein] + S-Adenosyl-L-methionine <=> Acyl-carrier protein + 5'-Methylthioadenosine + N-Acyl-L-homoserine lactone (R08940, EC 2.3.1.184). Catalysed by acyl homoserine lactone synthase: MME58_07880.
* 1,2-Dihydroxy-5-(methylthio)pent-1-en-3-one => 3-(Methylthio)propanoate. 1,2-Dihydroxy-5-(methylthio)pent-1-en-3-one + Oxygen <=> 3-(Methylthio)propanoate + Formate + CO (R07363, EC 1.13.11.53). Catalysed by 1,2-dihydroxy-3-keto-5-methylthiopentene dioxygenase: MME58_09465.
* S-Inosyl-L-homocysteine => S-Adenosyl-L-homocysteine. S-Adenosyl-L-homocysteine + H2O <=> S-Inosyl-L-homocysteine + Ammonia (R00193, EC 3.5.4.28). Catalysed by 5-methylthioadenosine/S-adenosylhomocysteine deaminase: MME58_18770.
* L-Homoserine => O-Acetyl-L-homoserine. Acetyl-CoA + L-Homoserine <=> CoA + O-Acetyl-L-homoserine (R01776, EC 2.3.1.31). Catalysed by homoserine O-acetyltransferase/O-succinyltransferase: MME58_02010.
* 2-Oxobutanoate <=> (S)-2-Aminobutanoate. (S)-2-Aminobutanoate + 2-Oxoglutarate <=> 2-Oxobutanoate + L-Glutamate (R10991, EC 2.6.1.42). Catalysed by branched-chain amino acid aminotransferase: MME58_05700.
* (S)-2-Aminobutanoate => gamma-L-Glutamyl-L-2-aminobutyrate. ATP + L-Glutamate + (S)-2-Aminobutanoate <=> ADP + Orthophosphate + gamma-L-Glutamyl-L-2-aminobutyrate (R10993, EC 6.3.2.2). Catalysed by glutamate---cysteine ligase: gshA (MME58_00925).
* gamma-L-Glutamyl-L-2-aminobutyrate => Ophthalmate. ATP + gamma-L-Glutamyl-L-2-aminobutyrate + Glycine <=> ADP + Orthophosphate + Ophthalmate (R10994, EC 6.3.2.3). Catalysed by glutathione synthase: gshB (MME58_02075).
* O-Succinyl-L-homoserine => L-Homocysteine. O-Succinyl-L-homoserine + Hydrogen sulfide <=> L-Homocysteine + Succinate (R01288, EC 2.5.1.-). Catalysed by O-succinylhomoserine sulfhydrylase: MME58_08125, MME58_23765.
* L-Cysteine <=> Pyruvate. L-Cysteine + H2O <=> Hydrogen sulfide + Pyruvate + Ammonia (R00782, EC 4.4.1.13). Catalysed by cysteine-S-conjugate beta-lyase: metC.
* Mercaptopyruvate => Pyruvate. Mercaptopyruvate + Thioredoxin <=> Hydrogen sulfide + Pyruvate + Thioredoxin disulfide (R03105, EC 2.8.1.2). Catalysed by thiosulfate/3-mercaptopyruvate sulfurtransferase: MME58_24290.
* D-Cysteine => Pyruvate. D-Cysteine + H2O <=> Hydrogen sulfide + Ammonia + Pyruvate (R01874, EC 4.4.1.15). Catalysed by D-cysteine desulfhydrase: MME58_01405.
* L-Cystine => Thiocysteine. L-Cystine + H2O <=> Pyruvate + Ammonia + Thiocysteine (R02408, EC 4.4.1.13). Catalysed by cysteine-S-conjugate beta-lyase: metC.
* L-Serine => Dehydroalanine. L-Serine <=> Dehydroalanine + H2O (R00590, EC 4.3.1.17). Catalysed by L-serine dehydratase: MME58_18060.
* O-Phospho-L-serine <=> 3-Phosphonooxypyruvate. O-Phospho-L-serine + 2-Oxoglutarate <=> 3-Phosphonooxypyruvate + L-Glutamate (R04173, EC 2.6.1.52). Catalysed by phosphoserine aminotransferase: serC (MME58_18755).
* 3-Phosphonooxypyruvate <=> 3-Phospho-D-glycerate. 3-Phospho-D-glycerate + NAD+ <=> 3-Phosphonooxypyruvate + NADH + H+ (R01513, EC 1.1.1.95). Catalysed by D-3-phosphoglycerate dehydrogenase / 2-oxoglutarate reductase: serA (MME58_24820).
* O-Phospho-L-serine => L-Cysteine. O-Phospho-L-serine + Hydrogen sulfide <=> L-Cysteine + Orthophosphate (R07274, EC 2.5.1.47). Catalysed by cysteine synthase: cysK.
* 1-Aminocyclopropane-1-carboxylate => 2-Oxobutanoate. 1-Aminocyclopropane-1-carboxylate + H2O <=> 2-Oxobutanoate + Ammonia (R00997, EC 3.5.99.7). Catalysed by 1-aminocyclopropane-1-carboxylate deaminase: MME58_08175, MME58_09185.
* O-Acetyl-L-serine => S-Sulfo-L-cysteine. O-Acetyl-L-serine + Thiosulfate <=> S-Sulfo-L-cysteine + Acetate (R03132, EC 2.5.1.144). Catalysed by S-sulfo-L-cysteine synthase (O-acetyl-L-serine-dependent): cysM (MME58_19010).
* L-Methionine S-oxide => L-Methionine. L-Methionine + Thioredoxin disulfide + H2O <=> L-Methionine S-oxide + Thioredoxin (R02025, EC 1.8.4.14). Catalysed by L-methionine (R)-S-oxide reductase: MME58_18575.

[Modules complete in this genome]
* Cysteine biosynthesis, serine => cysteine (M00021)
* Methionine salvage pathway (M00034)
